One subsystem of tarmodelspmobe2 (hongzhonglu/AlphaGEM), a genome-scale metabolic model of an organism or community that the file does not name: 30 reactions and 45 genes.

reaction | equation | compartment | EC | gene rule | PMID
5'-methylthioadenosine phosphorylase | 5'-S-methyl-5'-thioadenosine + phosphate => adenine + S-methyl-5-thio-alpha-D-ribose 1-phosphate | cytosol | 2.4.2.28 | O74493 or Q09816 | 14506228
5-methylthioribose-1-phosphate isomerase | S-methyl-5-thio-alpha-D-ribose 1-phosphate <=> S-methyl-5-thio-D-ribulose 1-phosphate | cytosol | - | O60185 | 14506228
5-methylthio-5-deoxy-D-ribulose 1-phosphate dehydratase | S-methyl-5-thio-D-ribulose 1-phosphate => 5-(methylsulfanyl)-2,3-dioxopentyl phosphate + H2O | cytosol | - | Q9HE08 | 14506228
2,3-diketo-5-methylthio-1-phosphopentane degradation reaction | 5-(methylsulfanyl)-2,3-dioxopentyl phosphate + 3 H2O => 4-methylthio-2-oxobutanoate + formate + 6 H+ + phosphate | cytosol | 1.13.11.54, 3.1.3.77 | Q9P6Q2 and O94286 | 14506228
2-keto-4-methylthiobutyrate transamination | 4-methylthio-2-oxobutanoate + L-glutamate => 2-oxoglutarate + L-methionine | cytosol | - | O14370 or O94570 or Q9Y7S6 or P36605 or O14192 or O74548 or Q9US34 or Q9P7L5 or O13837 or O74542 or O42652 or O94431 or O94320 or O94431 or O94562 | 14506228
2-aminobutanoate:2-oxoglutarate aminotransferase | 2-oxobutanoate + L-glutamate <=> 2-oxoglutarate + 2-aminobutanoate | cytosol | 2.6.1.42 | - | -
methionine adenosyltransferase | ATP + H2O + L-methionine => diphosphate + phosphate + S-adenosyl-L-methionine | cytosol | 2.5.1.6 | O60198 | 194884
diphthine synthase | 2-(3-amino-3-carboxypropyl)-L-histidine + S-adenosyl-L-methionine => 2-[3-carboxy-3-(methylammonio)propyl]-L-histidine + H+ + S-adenosyl-L-homocysteine | cytosol | 2.1.1.314 | O74898 | 1508200
adenosylhomocysteinase | H2O + S-adenosyl-L-homocysteine => adenosine + L-homocysteine | cytosol | 3.3.1.1 | O13639 | 15556636
5-methyltetrahydropteroyltriglutamate-homocysteine S-methyltransferase | 5-methyltetrahydropteroyltri-L-glutamic acid + L-homocysteine => L-methionine + tetrahydropteroyltri-L-glutamic acid | cytosol | 2.1.1.14 | Q9UT19 | 3542720
L-methionine:thioredoxin-disulfide S-oxidoreductase | H2O + L-methionine + TRX1 disulphide <=> H+ + TRX1 + L-methionine (S)-S-oxide | cytosol | 1.8.4.11 | Q09859 | -
N-Acyl-Aliphatic-L-Amino Acid Amidohydrolase | H2O + N(alpha)-acetyl-L-methionine <=> acetate + L-methionine | cytosol | 3.5.1.14 | - | -
homocysteine S-methyltransferase | L-homocysteine + S-adenosyl-L-methionine => H+ + L-methionine + S-adenosyl-L-homocysteine | cytosol | 2.1.1.10 | P87138 | 11013242
methionine synthase | 5-methyltetrahydrofolate + L-homocysteine => L-methionine + THF | cytosol | 2.1.1.14 | Q9UT19 | 16083849
O4-succinyl-L-homoserine:hydrogen sulfide S-(3-amino-3-carboxypropyl)transferase; O-succinyl-L-homoserine succinate-lyase (adding hydrogen sulfide) | hydrogen sulfide + O-succinyl-L-homoserine <=> L-homocysteine + succinate | cytosol | 2.5.1.-, 2.5.1.48 | O74314 | -
O-succinylhomoserine lyase (L-cysteine) | L-cysteine + O-succinyl-L-homoserine <=> H+ + L-cystathionine + succinate | cytosol | 4.4.1.1 | O74314 or O13326 or O42851 or P36605 or O14209 or O14192 or O94320 or O42652 or O94350 | 8511969
cystathionine b-lyase | H2O + L-cystathionine => ammonium + L-homocysteine + pyruvate | cytosol | 4.4.1.8 | unknown gene | 10922376
cystathionine g-lyase | H2O + L-cystathionine => 2-oxobutanoate + ammonium + L-cysteine | cytosol | 4.4.1.1 | O13326 or O42851 or P36605 or O14209 or O14192 or O94320 or O42652 or O94350 | 1577698
cystathionine gamma-synthase | L-cysteine + O-acetyl-L-homoserine => acetate + H+ + L-cystathionine | cytosol | 2.5.1.48 | O74314 | 10821189
Amino-Acid N-Acetyltransferase | CoA + H+ + N-acetyl-L-cysteine <=> acetyl-CoA + L-cysteine | cytosol | - | - | -
homoserine O-trans-acetylase | acetyl-CoA + L-homoserine => CoA + O-acetyl-L-homoserine | cytosol | 2.3.1.31 | O60062 | 16232856
O-acetylhomoserine (thiol)-lyase | methanethiol + O-acetyl-L-homoserine => acetate + H+ + L-methionine | cytosol | 2.5.1.47, 2.5.1.49 | O13326 | 15042590
O-acetylhomoserine (thiol)-lyase | hydrogen sulfide + O-acetyl-L-homoserine => acetate + L-homocysteine | cytosol | 2.5.1.47, 2.5.1.49 | O13326 | 15042590
serine O-acetyltransferase | acetyl-CoA + L-serine => CoA + O-acetyl-L-serine | cytosol | - | (Q9UTI3 and Q9Y7X2 and O94340) or (Q9UTI3 and Q9Y7X2 and Q10081) or (Q9UTI3 and Q9Y7X2 and O14195) or (Q9UTI3 and Q9Y7X2 and Q9USR6) or (Q9UTI3 and Q9Y7X2 and O94498) or (Q9UTI3 and Q9Y7X2 and O74519) or (Q9UTI3 and O94441 and O94340) or (Q9UTI3 and O74985 and O94340) or (Q9UTI3 and O94441 and Q10081) or (Q9UTI3 and O74985 and Q10081) or (Q9UTI3 and O94441 and O14195) or (Q9UTI3 and O74985 and O14195) or (Q9UTI3 and O94441 and Q9USR6) or (Q9UTI3 and O74985 and Q9USR6) or (Q9UTI3 and O94441 and O94498) or (Q9UTI3 and O74985 and O94498) or (Q9UTI3 and O94441 and O74519) or (Q9UTI3 and O74985 and O74519) | 8335636
cysteine synthase | hydrogen sulfide + O-acetyl-L-serine => acetate + L-cysteine | cytosol | 2.5.1.47, 2.5.1.49 | O13326 | 21623372, 7765825
O3-acetyl-L-serine:hydrogen-sulfide 2-amino-2-carboxyethyltransferase; O3-acetyl-L-serine acetate-lyase (adding hydrogen sulfide) | O-acetyl-L-serine + hydrogen sulfide <=> acetate + L-cysteine | mitochondrion | 2.5.1.47 | P87131 or O59701 | -
O-Succinyl-L-homoserine succinate-lyase (deaminating; 2-oxobutanoate-forming) | H2O + O-succinyl-L-homoserine => 2-oxobutanoate + ammonium + H+ + succinate | cytosol | 2.5.1.48 | O74314 | -
Iron sulfur cluster assembly protein 2, mitochondrial (Iron sulfur cluster scaffold protein 2) | S-sulfanyl-[L-cysteine desulfurase] + [disordered-form [Fe-S] cluster scaffold protein] => S-sulfanyl-[cysteine desulfurase]-[disordered-form scaffold protein] complex | mitochondrion | - | Q9UTC6 | -
3-Sulfino-L-alanine 4-carboxy-lyase | H2O + 3-sulfino-L-alanine => H+ + L-alanine + sulphite | cytosol | 3.13.1.- | - | -
L-cysteate bisulfite-lyase (deaminating) | H2O + L-cysteate => ammonium + H+ + pyruvate + sulphite | cytosol | 4.4.1.25 | - | -

Genes: Q9P6Q2, O94286, O14370, O94570, Q9Y7S6, P36605, O14192, O74548, Q9US34, Q9P7L5, O13837, O74542, O42652, O94431, O94320, O94562, O74493, Q09816, Q9UT19, Q9HE08, O60185, O13639, O13326, O42851, O14209, O94350, O74314, O74898, P87138, O60062, O60198, Q9UTI3, Q9Y7X2, O94340, Q10081, O14195, Q9USR6, O94498, O74519, O94441, O74985, Q09859, P87131, O59701, Q9UTC6

Subsystem: Cysteine and methionine metabolism